AGORA2 Escherichia coli O104 H4 str 11 04080: Transport, periplasmatic (part 1 of 6)
Organism: Escherichia coli O104 H4 str 11 04080
1159 reactions.

reaction | equation | compartment | EC | gene rule | PMID
15DAPtex: 1,5-Diaminopentane diffusion extracellular to periplasm | 1,5-Diaminopentane [extracellular space] <-> 1,5-Diaminopentane [periplasm] | several | - | - | -
CADVtpp: Lysine/Cadaverine antiporter, periplasmatic | 1,5-Diaminopentane [cytosol] + H+ [periplasm] + L-lysine [periplasm] <-> 1,5-Diaminopentane [periplasm] + H+ [cytosol] + L-lysine [cytosol] | several | - | - | -
LYSt2rpp: L-lysine reversible transport via proton symport, periplasmatic | H+ [periplasm] + L-lysine [periplasm] <-> H+ [cytosol] + L-lysine [cytosol] | several | - | - | -
LYSt3pp: L-lysine transport out via proton antiport (cytoplasm to extracellular), periplasmatic | H+ [periplasm] + L-lysine [cytosol] -> H+ [cytosol] + L-lysine [periplasm] | several | - | - | -
LYS_Ltex: L-lysine diffusion extracellular to periplasm | L-lysine [extracellular space] <-> L-lysine [periplasm] | several | - | - | -
15DAPtpp: 1,5-Diaminopentane (cadaverine) export, periplasmatic | 1,5-Diaminopentane [cytosol] -> 1,5-Diaminopentane [periplasm] | several | - | - | -
1HIBUPGLU_Stex: 1-hydroxy S-ibuprofen-glucuronide diffusion extracellular to periplasm | 1-hydroxy S-ibuprofen-glucuronide [extracellular space] <-> 1-hydroxy S-ibuprofen-glucuronide [periplasm] | several | - | - | -
1HIBUPGLU_St2pp: Glucuronate transport in via proton symport (in),1-hydroxy S-ibuprofen-glucuronide, periplasmatic | 1-hydroxy S-ibuprofen-glucuronide [periplasm] + H+ [periplasm] -> 1-hydroxy S-ibuprofen-glucuronide [cytosol] + H+ [cytosol] | several | - | - | -
1HIBUP_Stepp: beta-glucuronidase reaction product export,1-hydroxy S-ibuprofen, periplasmatic | 1-hydroxy S-ibuprofen [cytosol] -> 1-hydroxy S-ibuprofen [periplasm] | several | - | - | -
1HIBUP_Stex: 1-hydroxy S-ibuprofen diffusion extracellular to periplasm | 1-hydroxy S-ibuprofen [extracellular space] <-> 1-hydroxy S-ibuprofen [periplasm] | several | - | - | -
1HMDGLUCtex: 1-OH-midazolam-glucuronide diffusion extracellular to periplasm | 1-OH-midazolam-glucuronide [extracellular space] <-> 1-OH-midazolam-glucuronide [periplasm] | several | - | - | -
1HMDGLUCt2pp: Glucuronate transport in via proton symport 1-OH-midazolam-glucuronide, periplasmatic | 1-OH-midazolam-glucuronide [periplasm] + H+ [periplasm] -> 1-OH-midazolam-glucuronide [cytosol] + H+ [cytosol] | several | - | - | -
1OHMDZtepp: beta-glucuronidase reaction product export 1-OH-midazolam, periplasmatic | 1-OH-midazolam [cytosol] -> 1-OH-midazolam [periplasm] | several | - | - | -
1OHMDZtex: 1-OH-midazolam diffusion extracellular to periplasm | 1-OH-midazolam [extracellular space] <-> 1-OH-midazolam [periplasm] | several | - | - | -
2DDGLCNtex: 2-Dehydro-3-deoxy-D-gluconate diffusion extracellular to periplasm | 2-Dehydro-3-deoxy-D-gluconate [extracellular space] <-> 2-Dehydro-3-deoxy-D-gluconate [periplasm] | several | - | - | -
DDGLCNt2rpp: 2-dehydro-3-deoxy-D-gluconate transport via proton symport, reversible, periplasmatic | 2-Dehydro-3-deoxy-D-gluconate [periplasm] + H+ [periplasm] <-> 2-Dehydro-3-deoxy-D-gluconate [cytosol] + H+ [cytosol] | several | - | - | -
2DMMQ8tex: 2-Demethylmenaquinone 8 diffusion extracellular to periplasm | 2-Demethylmenaquinone 8 [extracellular space] <-> 2-Demethylmenaquinone 8 [periplasm] | several | - | - | -
2DMMQ8abcpp: 2-Demethylmenaquinone 8 uptake via ABC transporter, periplasmatic | 2-Demethylmenaquinone 8 [periplasm] + ATP [cytosol] + H2O [cytosol] -> 2-Demethylmenaquinone 8 [cytosol] + ADP [cytosol] + H+ [cytosol] + phosphate [cytosol] | several | - | - | -
2HATVACIDGLUCtex: 2-hydroxy-atorvastatin-acyl-glucuronide diffusion extracellular to periplasm | 2-hydroxy-atorvastatin-acyl-glucuronide [extracellular space] <-> 2-hydroxy-atorvastatin-acyl-glucuronide [periplasm] | several | - | - | -
2HATVACIDGLUCt2pp: Glucuronate transport in via proton symport 2-hydroxy-atorvastatin-acyl-glucuronide, periplasmatic | 2-hydroxy-atorvastatin-acyl-glucuronide [periplasm] + H+ [periplasm] -> 2-hydroxy-atorvastatin-acyl-glucuronide [cytosol] + H+ [cytosol] | several | - | - | -
2HATVACIDtepp: beta-glucuronidase reaction product export 2-hydroxy-atorvastatin-acid / ortho-hydroxy-atorvastatin acid, periplasmatic | 2-hydroxy-atorvastatin-acid / ortho-hydroxy-atorvastatin acid [cytosol] -> 2-hydroxy-atorvastatin-acid / ortho-hydroxy-atorvastatin acid [periplasm] | several | - | - | -
2HATVACIDtex: 2-hydroxy-atorvastatin-acid / ortho-hydroxy-atorvastatin acid diffusion extracellular to periplasm | 2-hydroxy-atorvastatin-acid / ortho-hydroxy-atorvastatin acid [extracellular space] <-> 2-hydroxy-atorvastatin-acid / ortho-hydroxy-atorvastatin acid [periplasm] | several | - | - | -
2HATVLACGLUCtex: 2-hydroxy-atorvastatin-lactone-glucuronide diffusion extracellular to periplasm | 2-hydroxy-atorvastatin-lactone-glucuronide [extracellular space] <-> 2-hydroxy-atorvastatin-lactone-glucuronide [periplasm] | several | - | - | -
2HATVLACGLUCt2pp: Glucuronate transport in via proton symport 2-hydroxy-atorvastatin-lactone-glucuronide, periplasmatic | 2-hydroxy-atorvastatin-lactone-glucuronide [periplasm] + H+ [periplasm] -> 2-hydroxy-atorvastatin-lactone-glucuronide [cytosol] + H+ [cytosol] | several | - | - | -
2HATVLACtepp: beta-glucuronidase reaction product export 2-hydroxy-atorvastatin-lactone / ortho-hydroxy-atorvastatin lactone, periplasmatic | 2-hydroxy-atorvastatin-lactone / ortho-hydroxy-atorvastatin lactone [cytosol] -> 2-hydroxy-atorvastatin-lactone / ortho-hydroxy-atorvastatin lactone [periplasm] | several | - | - | -
2HATVLACtex: 2-hydroxy-atorvastatin-lactone / ortho-hydroxy-atorvastatin lactone diffusion extracellular to periplasm | 2-hydroxy-atorvastatin-lactone / ortho-hydroxy-atorvastatin lactone [extracellular space] <-> 2-hydroxy-atorvastatin-lactone / ortho-hydroxy-atorvastatin lactone [periplasm] | several | - | - | -
2HIBUPGLU_Stex: 2-hydroxy S-ibuprofen-glucuronide diffusion extracellular to periplasm | 2-hydroxy S-ibuprofen-glucuronide [extracellular space] <-> 2-hydroxy S-ibuprofen-glucuronide [periplasm] | several | - | - | -
2HIBUPGLU_St2pp: Glucuronate transport in via proton symport (in),2-hydroxy S-ibuprofen-glucuronide, periplasmatic | 2-hydroxy S-ibuprofen-glucuronide [periplasm] + H+ [periplasm] -> 2-hydroxy S-ibuprofen-glucuronide [cytosol] + H+ [cytosol] | several | - | - | -
2HIBUP_Stepp: beta-glucuronidase reaction product export,2-hydroxy-S-ibuprofen, periplasmatic | 2-hydroxy-S-ibuprofen [cytosol] -> 2-hydroxy-S-ibuprofen [periplasm] | several | - | - | -
2HIBUP_Stex: 2-hydroxy-S-ibuprofen diffusion extracellular to periplasm | 2-hydroxy-S-ibuprofen [extracellular space] <-> 2-hydroxy-S-ibuprofen [periplasm] | several | - | - | -
2OBUTtex: 2-Oxobutanoate diffusion extracellular to periplasm | 2-Oxobutanoate [extracellular space] <-> 2-Oxobutanoate [periplasm] | several | - | - | -
2OBUTt2rpp: 2-Oxobutanoate transport via proton symport, reversible, periplasmatic | 2-Oxobutanoate [periplasm] + H+ [periplasm] <-> 2-Oxobutanoate [cytosol] + H+ [cytosol] | several | - | - | -
2OH_CBZ_GLCtex: 2-Hydroxy Carbamazepine Glucuronide diffusion extracellular to periplasm | 2-Hydroxy Carbamazepine Glucuronide [extracellular space] <-> 2-Hydroxy Carbamazepine Glucuronide [periplasm] | several | - | - | -
2OH_CBZ_GLCt2pp: Glucuronate transport in via proton symport 2-Hydroxy Carbamazepine Glucuronide, periplasmatic | 2-Hydroxy Carbamazepine Glucuronide [periplasm] + H+ [periplasm] -> 2-Hydroxy Carbamazepine Glucuronide [cytosol] + H+ [cytosol] | several | - | - | -
2OH_CBZtepp: beta-glucuronidase reaction product export 2-Hydroxycarbamazepine, periplasmatic | 2-Hydroxycarbamazepine [cytosol] -> 2-Hydroxycarbamazepine [periplasm] | several | - | - | -
2OH_CBZtex: 2-Hydroxycarbamazepine diffusion extracellular to periplasm | 2-Hydroxycarbamazepine [extracellular space] <-> 2-Hydroxycarbamazepine [periplasm] | several | - | - | -
2OH_MTZ_GLCtex: 2-Hydroxymetronidazole Glucuronide diffusion extracellular to periplasm | 2-Hydroxymetronidazole Glucuronide [extracellular space] <-> 2-Hydroxymetronidazole Glucuronide [periplasm] | several | - | - | -
2OH_MTZ_GLCt2pp: Glucuronate transport in via proton symport 2-Hydroxymetronidazole Glucuronide, periplasmatic | 2-Hydroxymetronidazole Glucuronide [periplasm] + H+ [periplasm] -> 2-Hydroxymetronidazole Glucuronide [cytosol] + H+ [cytosol] | several | - | - | -
2OH_MTZtepp: beta-glucuronidase reaction product export 2-Hydroxymetronidazole, periplasmatic | 2-Hydroxymetronidazole [cytosol] -> 2-Hydroxymetronidazole [periplasm] | several | - | - | -
2OH_MTZtex: 2-Hydroxymetronidazole diffusion extracellular to periplasm | 2-Hydroxymetronidazole [extracellular space] <-> 2-Hydroxymetronidazole [periplasm] | several | - | - | -
34DHPHEtex: L-dopa diffusion extracellular to periplasm | L-dopa [extracellular space] <-> L-dopa [periplasm] | several | - | - | -
DOPA34DHPHEtpp: L-Dopa/Dopamine antiport, periplasmatic | L-dopa [periplasm] + Dopamine [cytosol] <-> L-dopa [cytosol] + Dopamine [periplasm] | several | - | - | -
DOPAtex: Dopamine diffusion extracellular to periplasm | Dopamine [extracellular space] <-> Dopamine [periplasm] | several | - | - | -
3HIBUPGLU_Stex: 3-hydroxy S-ibuprofen-glucuronide diffusion extracellular to periplasm | 3-hydroxy S-ibuprofen-glucuronide [extracellular space] <-> 3-hydroxy S-ibuprofen-glucuronide [periplasm] | several | - | - | -
3HIBUPGLU_St2pp: Glucuronate transport in via proton symport (in),3-hydroxy S-ibuprofen-glucuronide, periplasmatic | 3-hydroxy S-ibuprofen-glucuronide [periplasm] + H+ [periplasm] -> 3-hydroxy S-ibuprofen-glucuronide [cytosol] + H+ [cytosol] | several | - | - | -
3HIBUP_Stepp: beta-glucuronidase reaction product export,3-hydroxy S-ibuprofen, periplasmatic | 3-hydroxy S-ibuprofen [cytosol] -> 3-hydroxy S-ibuprofen [periplasm] | several | - | - | -
3HIBUP_Stex: 3-hydroxy S-ibuprofen diffusion extracellular to periplasm | 3-hydroxy S-ibuprofen [extracellular space] <-> 3-hydroxy S-ibuprofen [periplasm] | several | - | - | -
3MEACMPtepp: beta-glucuronidase reaction product export 3-methoxy-acetaminophen, periplasmatic | 3-methoxy-acetaminophen [cytosol] -> 3-methoxy-acetaminophen [periplasm] | several | - | - | -
3MEACMPtex: 3-methoxy-acetaminophen diffusion extracellular to periplasm | 3-methoxy-acetaminophen [extracellular space] <-> 3-methoxy-acetaminophen [periplasm] | several | - | - | -
3OH_CBZ_GLCtex: 3-Hydroxy Carbamazepine Glucuronide diffusion extracellular to periplasm | 3-Hydroxy Carbamazepine Glucuronide [extracellular space] <-> 3-Hydroxy Carbamazepine Glucuronide [periplasm] | several | - | - | -
3OH_CBZ_GLCt2pp: Glucuronate transport in via proton symport 3-Hydroxy Carbamazepine Glucuronide, periplasmatic | 3-Hydroxy Carbamazepine Glucuronide [periplasm] + H+ [periplasm] -> 3-Hydroxy Carbamazepine Glucuronide [cytosol] + H+ [cytosol] | several | - | - | -
3OH_CBZtepp: beta-glucuronidase reaction product export 3-Hydroxycarbamazepine, periplasmatic | 3-Hydroxycarbamazepine [cytosol] -> 3-Hydroxycarbamazepine [periplasm] | several | - | - | -
3OH_CBZtex: 3-Hydroxycarbamazepine diffusion extracellular to periplasm | 3-Hydroxycarbamazepine [extracellular space] <-> 3-Hydroxycarbamazepine [periplasm] | several | - | - | -
3OH_DLOR_GLCtex: 3-Hydroxydesloratadine Glucuronide diffusion extracellular to periplasm | 3-Hydroxydesloratadine Glucuronide [extracellular space] <-> 3-Hydroxydesloratadine Glucuronide [periplasm] | several | - | - | -
3OH_DLOR_GLCt2pp: Glucuronate transport in via proton symport 3-Hydroxydesloratadine Glucuronide, periplasmatic | 3-Hydroxydesloratadine Glucuronide [periplasm] + H+ [periplasm] -> 3-Hydroxydesloratadine Glucuronide [cytosol] + H+ [cytosol] | several | - | - | -
3OH_DLORtepp: beta-glucuronidase reaction product export 3-Hydroxydesloratadine, periplasmatic | 3-Hydroxydesloratadine [cytosol] -> 3-Hydroxydesloratadine [periplasm] | several | - | - | -
3OH_DLORtex: 3-Hydroxydesloratadine diffusion extracellular to periplasm | 3-Hydroxydesloratadine [extracellular space] <-> 3-Hydroxydesloratadine [periplasm] | several | - | - | -
3OH_MDEA_GLCtex: 3-Hydroxy N-Desethylamiodarone Glucuronide (3-Hydroxy_MDEA_Glc) (M15) diffusion extracellular to periplasm | 3-Hydroxy N-Desethylamiodarone Glucuronide (3-Hydroxy_MDEA_Glc) (M15) [extracellular space] <-> 3-Hydroxy N-Desethylamiodarone Glucuronide (3-Hydroxy_MDEA_Glc) (M15) [periplasm] | several | - | - | -
3OH_MDEA_GLCt2pp: Glucuronate transport in via proton symport 3-Hydroxy N-Desethylamiodarone Glucuronide (3-Hydroxy_MDEA_Glc) (M15), periplasmatic | 3-Hydroxy N-Desethylamiodarone Glucuronide (3-Hydroxy_MDEA_Glc) (M15) [periplasm] + H+ [periplasm] -> 3-Hydroxy N-Desethylamiodarone Glucuronide (3-Hydroxy_MDEA_Glc) (M15) [cytosol] + H+ [cytosol] | several | - | - | -
3OH_MDEAtepp: beta-glucuronidase reaction product export 3-Hydroxy N-Desethylamiodarone (3-Hydroxy_MDEA) (M8), periplasmatic | 3-Hydroxy N-Desethylamiodarone (3-Hydroxy_MDEA) (M8) [cytosol] -> 3-Hydroxy N-Desethylamiodarone (3-Hydroxy_MDEA) (M8) [periplasm] | several | - | - | -
3OH_MDEAtex: 3-Hydroxy N-Desethylamiodarone (3-Hydroxy_MDEA) (M8) diffusion extracellular to periplasm | 3-Hydroxy N-Desethylamiodarone (3-Hydroxy_MDEA) (M8) [extracellular space] <-> 3-Hydroxy N-Desethylamiodarone (3-Hydroxy_MDEA) (M8) [periplasm] | several | - | - | -
3OH_MXN_GLCtex: 3-Hydroxymorphinan O-Glucuronide diffusion extracellular to periplasm | 3-Hydroxymorphinan O-Glucuronide [extracellular space] <-> 3-Hydroxymorphinan O-Glucuronide [periplasm] | several | - | - | -
3OH_MXN_GLCt2pp: Glucuronate transport in via proton symport 3-Hydroxymorphinan O-Glucuronide, periplasmatic | 3-Hydroxymorphinan O-Glucuronide [periplasm] + H+ [periplasm] -> 3-Hydroxymorphinan O-Glucuronide [cytosol] + H+ [cytosol] | several | - | - | -
3OH_MXNtepp: beta-glucuronidase reaction product export 3-Hydroxymorphinan, periplasmatic | 3-Hydroxymorphinan [cytosol] -> 3-Hydroxymorphinan [periplasm] | several | - | - | -
3OH_MXNtex: 3-Hydroxymorphinan diffusion extracellular to periplasm | 3-Hydroxymorphinan [extracellular space] <-> 3-Hydroxymorphinan [periplasm] | several | - | - | -
4ABUTtex: 4-Aminobutanoate diffusion extracellular to periplasm | 4-Aminobutanoate [extracellular space] <-> 4-Aminobutanoate [periplasm] | several | - | - | -
ABUTt2pp: 4-aminobutyrate reversible transport in via proton symport, irreversible, periplasmatic | 4-Aminobutanoate [periplasm] + H+ [periplasm] -> 4-Aminobutanoate [cytosol] + H+ [cytosol] | several | - | - | -
GLUABUTt7pp: 4-aminobutyrate/glutamate antiport, periplasmatic | 4-Aminobutanoate [cytosol] + L-glutamate [periplasm] <-> 4-Aminobutanoate [periplasm] + L-glutamate [cytosol] | several | - | - | -
4ABZtex: 4-Aminobenzoate diffusion extracellular to periplasm | 4-Aminobenzoate [extracellular space] <-> 4-Aminobenzoate [periplasm] | several | - | - | -
4ABZt2pp: 4-aminobenzoic acid transport via proton symport, periplasmatic | 4-Aminobenzoate [periplasm] + H+ [periplasm] -> 4-Aminobenzoate [cytosol] + H+ [cytosol] | several | - | - | -
4DH_TPNO_1GLCtex: 4-Dehydroxytempol 1-O-Glucuronide diffusion extracellular to periplasm | 4-Dehydroxytempol 1-O-Glucuronide [extracellular space] <-> 4-Dehydroxytempol 1-O-Glucuronide [periplasm] | several | - | - | -
4DH_TPNO_1GLCt2pp: Glucuronate transport in via proton symport 4-Dehydroxytempol 1-O-Glucuronide, periplasmatic | 4-Dehydroxytempol 1-O-Glucuronide [periplasm] + H+ [periplasm] -> 4-Dehydroxytempol 1-O-Glucuronide [cytosol] + H+ [cytosol] | several | - | - | -
4DH_TPNOtepp: beta-glucuronidase reaction product export 4-Dehydroxytempol, periplasmatic | 4-Dehydroxytempol [cytosol] -> 4-Dehydroxytempol [periplasm] | several | - | - | -
4DH_TPNOtex: 4-Dehydroxytempol diffusion extracellular to periplasm | 4-Dehydroxytempol [extracellular space] <-> 4-Dehydroxytempol [periplasm] | several | - | - | -
4HMDGLUCtex: 4-OH-midazolam-glucuronide diffusion extracellular to periplasm | 4-OH-midazolam-glucuronide [extracellular space] <-> 4-OH-midazolam-glucuronide [periplasm] | several | - | - | -
4HMDGLUCt2pp: Glucuronate transport in via proton symport 4-OH-midazolam-glucuronide, periplasmatic | 4-OH-midazolam-glucuronide [periplasm] + H+ [periplasm] -> 4-OH-midazolam-glucuronide [cytosol] + H+ [cytosol] | several | - | - | -
4HOXPACDtex: (4-hydroxyphenyl)acetaldehyde diffusion extracellular to periplasm | (4-hydroxyphenyl)acetaldehyde [extracellular space] <-> (4-hydroxyphenyl)acetaldehyde [periplasm] | several | - | - | -
4HOXPACDt2rpp: (4-hydroxyphenyl)acetaldehyde transport in via proton symport reversible, periplasmatic | (4-hydroxyphenyl)acetaldehyde [periplasm] + H+ [periplasm] <-> (4-hydroxyphenyl)acetaldehyde [cytosol] + H+ [cytosol] | several | - | - | -
4OHMDZtepp: beta-glucuronidase reaction product export 4-OH-midazolam, periplasmatic | 4-OH-midazolam [cytosol] -> 4-OH-midazolam [periplasm] | several | - | - | -
4OHMDZtex: 4-OH-midazolam diffusion extracellular to periplasm | 4-OH-midazolam [extracellular space] <-> 4-OH-midazolam [periplasm] | several | - | - | -
4OH_DCF_GLCtex: 4-Hydroxydiclofenac Glucuronide diffusion extracellular to periplasm | 4-Hydroxydiclofenac Glucuronide [extracellular space] <-> 4-Hydroxydiclofenac Glucuronide [periplasm] | several | - | - | -
4OH_DCF_GLCt2pp: Glucuronate transport in via proton symport 4-Hydroxydiclofenac Glucuronide, periplasmatic | 4-Hydroxydiclofenac Glucuronide [periplasm] + H+ [periplasm] -> 4-Hydroxydiclofenac Glucuronide [cytosol] + H+ [cytosol] | several | - | - | -
4OH_DCFtepp: beta-glucuronidase reaction product export 4-Hydroxydiclofenac, periplasmatic | 4-Hydroxydiclofenac [cytosol] -> 4-Hydroxydiclofenac [periplasm] | several | - | - | -
4OH_DCFtex: 4-Hydroxydiclofenac diffusion extracellular to periplasm | 4-Hydroxydiclofenac [extracellular space] <-> 4-Hydroxydiclofenac [periplasm] | several | - | - | -
4OH_KP_GLCtex: 4-Hydroxybenzyl Ketoprofen Glucuronide diffusion extracellular to periplasm | 4-Hydroxybenzyl Ketoprofen Glucuronide [extracellular space] <-> 4-Hydroxybenzyl Ketoprofen Glucuronide [periplasm] | several | - | - | -
4OH_KP_GLCt2pp: Glucuronate transport in via proton symport 4-Hydroxybenzyl Ketoprofen Glucuronide, periplasmatic | 4-Hydroxybenzyl Ketoprofen Glucuronide [periplasm] + H+ [periplasm] -> 4-Hydroxybenzyl Ketoprofen Glucuronide [cytosol] + H+ [cytosol] | several | - | - | -
4OH_KPtepp: beta-glucuronidase reaction product export 4-Hydroxybenzyl Ketoprofen, periplasmatic | 4-Hydroxybenzyl Ketoprofen [cytosol] -> 4-Hydroxybenzyl Ketoprofen [periplasm] | several | - | - | -
4OH_KPtex: 4-Hydroxybenzyl Ketoprofen diffusion extracellular to periplasm | 4-Hydroxybenzyl Ketoprofen [extracellular space] <-> 4-Hydroxybenzyl Ketoprofen [periplasm] | several | - | - | -
4OH_LEVOLE_GLCtex: 4-Hydroxy Levamisole Glucuronide diffusion extracellular to periplasm | 4-Hydroxy Levamisole Glucuronide [extracellular space] <-> 4-Hydroxy Levamisole Glucuronide [periplasm] | several | - | - | -
4OH_LEVOLE_GLCt2pp: Glucuronate transport in via proton symport 4-Hydroxy Levamisole Glucuronide, periplasmatic | 4-Hydroxy Levamisole Glucuronide [periplasm] + H+ [periplasm] -> 4-Hydroxy Levamisole Glucuronide [cytosol] + H+ [cytosol] | several | - | - | -
4OH_LEVOLEtepp: beta-glucuronidase reaction product export 4-Hydroxy Levamisole (M1), periplasmatic | 4-Hydroxy Levamisole (M1) [cytosol] -> 4-Hydroxy Levamisole (M1) [periplasm] | several | - | - | -
4OH_LEVOLEtex: 4-Hydroxy Levamisole (M1) diffusion extracellular to periplasm | 4-Hydroxy Levamisole (M1) [extracellular space] <-> 4-Hydroxy Levamisole (M1) [periplasm] | several | - | - | -
4OH_METH_GLCtex: 4-Hydroxymethamphetamine Glucuronide diffusion extracellular to periplasm | 4-Hydroxymethamphetamine Glucuronide [extracellular space] <-> 4-Hydroxymethamphetamine Glucuronide [periplasm] | several | - | - | -
4OH_METH_GLCt2pp: Glucuronate transport in via proton symport 4-Hydroxymethamphetamine Glucuronide, periplasmatic | 4-Hydroxymethamphetamine Glucuronide [periplasm] + H+ [periplasm] -> 4-Hydroxymethamphetamine Glucuronide [cytosol] + H+ [cytosol] | several | - | - | -
4OH_METHtepp: beta-glucuronidase reaction product export 4-Hydroxymethamphetamine, periplasmatic | 4-Hydroxymethamphetamine [cytosol] -> 4-Hydroxymethamphetamine [periplasm] | several | - | - | -
4OH_METHtex: 4-Hydroxymethamphetamine diffusion extracellular to periplasm | 4-Hydroxymethamphetamine [extracellular space] <-> 4-Hydroxymethamphetamine [periplasm] | several | - | - | -
4OH_PROPL_GLCtex: 4-Hydroxypropranolol Glucuronide diffusion extracellular to periplasm | 4-Hydroxypropranolol Glucuronide [extracellular space] <-> 4-Hydroxypropranolol Glucuronide [periplasm] | several | - | - | -
4OH_PROPL_GLCt2pp: Glucuronate transport in via proton symport 4-Hydroxypropranolol Glucuronide, periplasmatic | 4-Hydroxypropranolol Glucuronide [periplasm] + H+ [periplasm] -> 4-Hydroxypropranolol Glucuronide [cytosol] + H+ [cytosol] | several | - | - | -
4OH_PROPLtepp: beta-glucuronidase reaction product export 4-Hydroxypropanolol, periplasmatic | 4-Hydroxypropanolol [cytosol] -> 4-Hydroxypropanolol [periplasm] | several | - | - | -
4OH_PROPLtex: 4-Hydroxypropanolol diffusion extracellular to periplasm | 4-Hydroxypropanolol [extracellular space] <-> 4-Hydroxypropanolol [periplasm] | several | - | - | -
4OH_TRZ_GLCtex: 4-Hydroxy Triazolam Glucuronide diffusion extracellular to periplasm | 4-Hydroxy Triazolam Glucuronide [extracellular space] <-> 4-Hydroxy Triazolam Glucuronide [periplasm] | several | - | - | -
4OH_TRZ_GLCt2pp: Glucuronate transport in via proton symport 4-Hydroxy Triazolam Glucuronide, periplasmatic | 4-Hydroxy Triazolam Glucuronide [periplasm] + H+ [periplasm] -> 4-Hydroxy Triazolam Glucuronide [cytosol] + H+ [cytosol] | several | - | - | -
4OH_TRZtepp: beta-glucuronidase reaction product export 4-Hydroxytriazolam, periplasmatic | 4-Hydroxytriazolam [cytosol] -> 4-Hydroxytriazolam [periplasm] | several | - | - | -
4OH_TRZtex: 4-Hydroxytriazolam diffusion extracellular to periplasm | 4-Hydroxytriazolam [extracellular space] <-> 4-Hydroxytriazolam [periplasm] | several | - | - | -
4OH_VCZ_GLCtex: 4-Hydroxyvoriconazole Glucuronide diffusion extracellular to periplasm | 4-Hydroxyvoriconazole Glucuronide [extracellular space] <-> 4-Hydroxyvoriconazole Glucuronide [periplasm] | several | - | - | -
4OH_VCZ_GLCt2pp: Glucuronate transport in via proton symport 4-Hydroxyvoriconazole Glucuronide, periplasmatic | 4-Hydroxyvoriconazole Glucuronide [periplasm] + H+ [periplasm] -> 4-Hydroxyvoriconazole Glucuronide [cytosol] + H+ [cytosol] | several | - | - | -
4OH_VCZtepp: beta-glucuronidase reaction product export 4-Hydroxyvoriconazole, periplasmatic | 4-Hydroxyvoriconazole [cytosol] -> 4-Hydroxyvoriconazole [periplasm] | several | - | - | -
4OH_VCZtex: 4-Hydroxyvoriconazole diffusion extracellular to periplasm | 4-Hydroxyvoriconazole [extracellular space] <-> 4-Hydroxyvoriconazole [periplasm] | several | - | - | -
5ASAtex: 5-aminosalicylic acid (Mesalamine) diffusion extracellular to periplasm | 5-Aminosalicylic Acid (Mesalamine) [extracellular space] <-> 5-Aminosalicylic Acid (Mesalamine) [periplasm] | several | - | - | -
5ASAppp: 5-aminosalicylic acid permease, periplasmatic | 5-Aminosalicylic Acid (Mesalamine) [periplasm] <-> 5-Aminosalicylic Acid (Mesalamine) [cytosol] | several | - | - | -
5FURAtex: 5-Fluorouracil diffusion extracellular to periplasm | 5-Fluorouracil [extracellular space] <-> 5-Fluorouracil [periplasm] | several | - | - | -
5FURAtpp: 5-Fluorouracil transport via Faciliated Diffusion, periplasmatic | 5-Fluorouracil [periplasm] <-> 5-Fluorouracil [cytosol] | several | - | - | -
5MTHFtex: 5-Methyltetrahydrofolate diffusion extracellular to periplasm | 5-Methyltetrahydrofolate [extracellular space] <-> 5-Methyltetrahydrofolate [periplasm] | several | - | - | -
5OHFVSGLUtex: 5-hydroxy-fluvastatin-glucuronide diffusion extracellular to periplasm | 5-hydroxy-fluvastatin-glucuronide [extracellular space] <-> 5-hydroxy-fluvastatin-glucuronide [periplasm] | several | - | - | -
5OHFVSGLUt2pp: Glucuronate transport in via proton symport 5-hydroxy-fluvastatin-glucuronide, periplasmatic | 5-hydroxy-fluvastatin-glucuronide [periplasm] + H+ [periplasm] -> 5-hydroxy-fluvastatin-glucuronide [cytosol] + H+ [cytosol] | several | - | - | -
5OHFVStepp: beta-glucuronidase reaction product export 5-hydroxy-fluvastatin, periplasmatic | 5-hydroxy-fluvastatin [cytosol] -> 5-hydroxy-fluvastatin [periplasm] | several | - | - | -
5OHFVStex: 5-hydroxy-fluvastatin diffusion extracellular to periplasm | 5-hydroxy-fluvastatin [extracellular space] <-> 5-hydroxy-fluvastatin [periplasm] | several | - | - | -
5OH_SULFP_GLCtex: 5-Hydroxy-Sulfapyridine-O-Glucuronide diffusion extracellular to periplasm | 5-Hydroxy-Sulfapyridine-O-Glucuronide [extracellular space] <-> 5-Hydroxy-Sulfapyridine-O-Glucuronide [periplasm] | several | - | - | -
5OH_SULFP_GLCt2pp: Glucuronate transport in via proton symport 5-Hydroxy-Sulfapyridine-O-Glucuronide, periplasmatic | 5-Hydroxy-Sulfapyridine-O-Glucuronide [periplasm] + H+ [periplasm] -> 5-Hydroxy-Sulfapyridine-O-Glucuronide [cytosol] + H+ [cytosol] | several | - | - | -
5OH_SULFPtepp: beta-glucuronidase reaction product export 5-Hydroxy-Sulfapyridine, periplasmatic | 5-Hydroxy-Sulfapyridine [cytosol] -> 5-Hydroxy-Sulfapyridine [periplasm] | several | - | - | -
5OH_SULFPtex: 5-Hydroxy-Sulfapyridine diffusion extracellular to periplasm | 5-Hydroxy-Sulfapyridine [extracellular space] <-> 5-Hydroxy-Sulfapyridine [periplasm] | several | - | - | -
6BHGLZGLCtex: 6-beta-OH-gliclazide-glucuronide diffusion extracellular to periplasm | 6-beta-OH-gliclazide-glucuronide [extracellular space] <-> 6-beta-OH-gliclazide-glucuronide [periplasm] | several | - | - | -
6BHGLZGLCt2pp: Glucuronate transport in via proton symport 6-beta-OH-gliclazide-glucuronide, periplasmatic | 6-beta-OH-gliclazide-glucuronide [periplasm] + H+ [periplasm] -> 6-beta-OH-gliclazide-glucuronide [cytosol] + H+ [cytosol] | several | - | - | -
6BHGLZtepp: beta-glucuronidase reaction product export 6-beta-OH-gliclazide, periplasmatic | 6-beta-OH-gliclazide [cytosol] -> 6-beta-OH-gliclazide [periplasm] | several | - | - | -
6BHGLZtex: 6-beta-OH-gliclazide diffusion extracellular to periplasm | 6-beta-OH-gliclazide [extracellular space] <-> 6-beta-OH-gliclazide [periplasm] | several | - | - | -
6OHFVSGLUtex: 6-hydroxy-fluvastatin-glucuronide diffusion extracellular to periplasm | 6-hydroxy-fluvastatin-glucuronide [extracellular space] <-> 6-hydroxy-fluvastatin-glucuronide [periplasm] | several | - | - | -
6OHFVSGLUt2pp: Glucuronate transport in via proton symport 6-hydroxy-fluvastatin-glucuronide, periplasmatic | 6-hydroxy-fluvastatin-glucuronide [periplasm] + H+ [periplasm] -> 6-hydroxy-fluvastatin-glucuronide [cytosol] + H+ [cytosol] | several | - | - | -
6OHFVStepp: beta-glucuronidase reaction product export 6-hydroxy-fluvastatin, periplasmatic | 6-hydroxy-fluvastatin [cytosol] -> 6-hydroxy-fluvastatin [periplasm] | several | - | - | -
6OHFVStex: 6-hydroxy-fluvastatin diffusion extracellular to periplasm | 6-hydroxy-fluvastatin [extracellular space] <-> 6-hydroxy-fluvastatin [periplasm] | several | - | - | -
7A_CZPtex: 7-Aminoclonazepam diffusion extracellular to periplasm | 7-Aminoclonazepam [extracellular space] <-> 7-Aminoclonazepam [periplasm] | several | - | - | -
7BHGLZGLCtex: 7-beta-OH-gliclazide-glucuronide diffusion extracellular to periplasm | 7-beta-OH-gliclazide-glucuronide [extracellular space] <-> 7-beta-OH-gliclazide-glucuronide [periplasm] | several | - | - | -
7BHGLZGLCt2pp: Glucuronate transport in via proton symport (in),7-beta-OH-gliclazide-glucuronide, periplasmatic | 7-beta-OH-gliclazide-glucuronide [periplasm] + H+ [periplasm] -> 7-beta-OH-gliclazide-glucuronide [cytosol] + H+ [cytosol] | several | - | - | -
7BHGLZtepp: beta-glucuronidase reaction product export,7-beta-OH-gliclazide, periplasmatic | 7-beta-OH-gliclazide [cytosol] -> 7-beta-OH-gliclazide [periplasm] | several | - | - | -
7BHGLZtex: 7-beta-OH-gliclazide diffusion extracellular to periplasm | 7-beta-OH-gliclazide [extracellular space] <-> 7-beta-OH-gliclazide [periplasm] | several | - | - | -
7DHCDCHOLtex: 7-Dehydrochenodeoxycholate diffusion extracellular to periplasm | 7-Dehydrochenodeoxycholate [extracellular space] <-> 7-Dehydrochenodeoxycholate [periplasm] | several | - | - | -
7OCHOLATEtex: 3alpha,12alpha-Dihydroxy-7-oxo-5beta-cholanate diffusion extracellular to periplasm | 3alpha,12alpha-Dihydroxy-7-oxo-5beta-cholanate [extracellular space] <-> 3alpha,12alpha-Dihydroxy-7-oxo-5beta-cholanate [periplasm] | several | - | - | -
BIACt4pp: Bile acid transport, 7-Dehydrocholate, periplasmatic | 3alpha,12alpha-Dihydroxy-7-oxo-5beta-cholanate [periplasm] + H+ [periplasm] <-> 3alpha,12alpha-Dihydroxy-7-oxo-5beta-cholanate [cytosol] + H+ [cytosol] | several | - | - | -
7OH_EFV_GLCtex: 7-hydroxy-Efavirenz Glucuronide diffusion extracellular to periplasm | 7-hydroxy-Efavirenz Glucuronide [extracellular space] <-> 7-hydroxy-Efavirenz Glucuronide [periplasm] | several | - | - | -
7OH_EFV_GLCt2pp: Glucuronate transport in via proton symport 7-hydroxy-Efavirenz Glucuronide, periplasmatic | 7-hydroxy-Efavirenz Glucuronide [periplasm] + H+ [periplasm] -> 7-hydroxy-Efavirenz Glucuronide [cytosol] + H+ [cytosol] | several | - | - | -
7OH_EFVtepp: beta-glucuronidase reaction product export 7-hydroxy-Efavirenz, periplasmatic | 7-hydroxy-Efavirenz [cytosol] -> 7-hydroxy-Efavirenz [periplasm] | several | - | - | -
7OH_EFVtex: 7-hydroxy-Efavirenz diffusion extracellular to periplasm | 7-hydroxy-Efavirenz [extracellular space] <-> 7-hydroxy-Efavirenz [periplasm] | several | - | - | -
814DIOH_EFV_GLCtex: 8,14-Dihydroxyefavirenz Glucuronide diffusion extracellular to periplasm | 8,14-Dihydroxyefavirenz Glucuronide [extracellular space] <-> 8,14-Dihydroxyefavirenz Glucuronide [periplasm] | several | - | - | -
814DIOH_EFV_GLCt2pp: Glucuronate transport in via proton symport 8 14-Dihydroxyefavirenz Glucuronide, periplasmatic | 8,14-Dihydroxyefavirenz Glucuronide [periplasm] + H+ [periplasm] -> 8,14-Dihydroxyefavirenz Glucuronide [cytosol] + H+ [cytosol] | several | - | - | -
814DIOH_EFVtepp: beta-glucuronidase reaction product export 8 14-Dihydroxyefavirenz, periplasmatic | 8,14-Dihydroxyefavirenz [cytosol] -> 8,14-Dihydroxyefavirenz [periplasm] | several | - | - | -
814DIOH_EFVtex: 8,14-Dihydroxyefavirenz diffusion extracellular to periplasm | 8,14-Dihydroxyefavirenz [extracellular space] <-> 8,14-Dihydroxyefavirenz [periplasm] | several | - | - | -
8OH_EFV_GLCtex: 8-hydroxy-Efavirenz Glucuronide diffusion extracellular to periplasm | 8-hydroxy-Efavirenz Glucuronide [extracellular space] <-> 8-hydroxy-Efavirenz Glucuronide [periplasm] | several | - | - | -
8OH_EFV_GLCt2pp: Glucuronate transport in via proton symport 8-hydroxy-Efavirenz Glucuronide, periplasmatic | 8-hydroxy-Efavirenz Glucuronide [periplasm] + H+ [periplasm] -> 8-hydroxy-Efavirenz Glucuronide [cytosol] + H+ [cytosol] | several | - | - | -
8OH_EFVtepp: beta-glucuronidase reaction product export 8-hydroxy-Efavirenz, periplasmatic | 8-hydroxy-Efavirenz [cytosol] -> 8-hydroxy-Efavirenz [periplasm] | several | - | - | -
8OH_EFVtex: 8-hydroxy-Efavirenz diffusion extracellular to periplasm | 8-hydroxy-Efavirenz [extracellular space] <-> 8-hydroxy-Efavirenz [periplasm] | several | - | - | -
AC5ASAppp: N-Acetyl-5-Aminosalicylic Acid permease, periplasmatic | N-Acetyl-5-Aminosalicylic Acid [cytosol] <-> N-Acetyl-5-Aminosalicylic Acid [periplasm] | several | - | - | -
AC5ASAtex: N-Acetyl-5-Aminosalicylic Acid diffusion extracellular to periplasm | N-Acetyl-5-Aminosalicylic Acid [extracellular space] <-> N-Acetyl-5-Aminosalicylic Acid [periplasm] | several | - | - | -
ACALDtex: acetaldehyde diffusion extracellular to periplasm | Acetaldehyde [extracellular space] <-> Acetaldehyde [periplasm] | several | - | - | -
ACALDtpp: Acetaldehyde Reversible Transport, periplasmatic | Acetaldehyde [periplasm] <-> Acetaldehyde [cytosol] | several | - | - | -
ACGAMtex: N-acetyl-D-glucosamine diffusion extracellular to periplasm | N-acetyl-D-glucosamine [extracellular space] <-> N-acetyl-D-glucosamine [periplasm] | several | - | - | -
ACGAptspp: N-Acetyl-D-glucosamine transport via PEP:Pyr PTS, periplasmatic | N-acetyl-D-glucosamine [periplasm] + Phosphoenolpyruvate [cytosol] -> N-acetyl-D-glucosamine 6-phosphate(2-) [cytosol] + Pyruvate [cytosol] | several | - | - | -
ACISNZDppp: N-Acetylisoniazid permease, periplasmatic | N-Acetylisoniazid [cytosol] <-> N-Acetylisoniazid [periplasm] | several | - | - | -
ACISNZDtex: N-Acetylisoniazid diffusion extracellular to periplasm | N-Acetylisoniazid [extracellular space] <-> N-Acetylisoniazid [periplasm] | several | - | - | -
ACMPGLUtex: Acetaminophen glucuronide diffusion extracellular to periplasm | Acetaminophen glucuronide [extracellular space] <-> Acetaminophen glucuronide [periplasm] | several | - | - | -
ACMPGLUt2pp: Glucuronate transport in via proton symport Acetaminophen glucuronide, periplasmatic | Acetaminophen glucuronide [periplasm] + H+ [periplasm] -> Acetaminophen glucuronide [cytosol] + H+ [cytosol] | several | - | - | -
ACMP_GLCtex: Acetaminophen Glucuronide diffusion extracellular to periplasm | Acetaminophen Glucuronide [extracellular space] <-> Acetaminophen Glucuronide [periplasm] | several | - | - | -
ACMP_GLCt2pp: Glucuronate transport in via proton symport Acetaminophen Glucuronide, periplasmatic | Acetaminophen Glucuronide [periplasm] + H+ [periplasm] -> Acetaminophen Glucuronide [cytosol] + H+ [cytosol] | several | - | - | -
ACMPtepp: beta-glucuronidase reaction product export Acetaminophen, periplasmatic | acetaminophen/ paracetamol [cytosol] -> acetaminophen/ paracetamol [periplasm] | several | - | - | -
ACMPtex: acetaminophen/ paracetamol diffusion extracellular to periplasm | acetaminophen/ paracetamol [extracellular space] <-> acetaminophen/ paracetamol [periplasm] | several | - | - | -
AC_AMN_B_GLY_GLCtex: Acetyl 4-Aminobenzoylglycine Glucuronide diffusion extracellular to periplasm | Acetyl 4-Aminobenzoylglycine Glucuronide [extracellular space] <-> Acetyl 4-Aminobenzoylglycine Glucuronide [periplasm] | several | - | - | -
AC_AMN_B_GLY_GLCt2pp: Glucuronate transport in via proton symport Acetyl 4-Aminobenzoylglycine Glucuronide, periplasmatic | Acetyl 4-Aminobenzoylglycine Glucuronide [periplasm] + H+ [periplasm] -> Acetyl 4-Aminobenzoylglycine Glucuronide [cytosol] + H+ [cytosol] | several | - | - | -
AC_AMN_B_GLYtepp: beta-glucuronidase reaction product export Acetyl 4-Aminobenzoylglycine, periplasmatic | Acetyl 4-Aminobenzoylglycine [cytosol] -> Acetyl 4-Aminobenzoylglycine [periplasm] | several | - | - | -
AC_AMN_B_GLYtex: Acetyl 4-Aminobenzoylglycine diffusion extracellular to periplasm | Acetyl 4-Aminobenzoylglycine [extracellular space] <-> Acetyl 4-Aminobenzoylglycine [periplasm] | several | - | - | -
ACtex: acetate diffusion extracellular to periplasm | Acetate [extracellular space] <-> Acetate [periplasm] | several | - | - | -
ACtrpp: acetate transporter, periplasmatic | Acetate [periplasm] <-> Acetate [cytosol] | several | - | - | -
ADNtex: Adenosine diffusion extracellular to periplasm | Adenosine [extracellular space] <-> Adenosine [periplasm] | several | - | - | -
ADNCNT3tcpp: Adenosine Transport Cnt3, periplasmatic | Adenosine [periplasm] + H+ [periplasm] <-> Adenosine [cytosol] + H+ [cytosol] | several | - | - | -
ADOCBLtex: Adenosylcobalamin diffusion extracellular to periplasm | Adenosylcobalamin [extracellular space] <-> Adenosylcobalamin [periplasm] | several | - | - | -
ADOCBLabcpp: Adenosylcobalamin transport via ABC system, periplasmatic | Adenosylcobalamin [periplasm] + ATP [cytosol] + H2O [cytosol] -> Adenosylcobalamin [cytosol] + ADP [cytosol] + H+ [cytosol] + phosphate [cytosol] | several | - | - | -
CBLTDepp: Release of B12 by SIMPle Diffusion, periplasmatic | Adenosylcobalamin [cytosol] -> Adenosylcobalamin [periplasm] | several | - | - | -
AKGtex: 2-Oxoglutarate diffusion extracellular to periplasm | 2-Oxoglutarate [extracellular space] <-> 2-Oxoglutarate [periplasm] | several | - | - | -
AKGt2rpp: 2-oxoglutarate reversible transport via symport, periplasmatic | 2-Oxoglutarate [periplasm] + H+ [periplasm] <-> 2-Oxoglutarate [cytosol] + H+ [cytosol] | several | - | - | -
ALAASPtex: L-alanyl-L-aspartate diffusion extracellular to periplasm | L-alanyl-L-aspartate [extracellular space] <-> L-alanyl-L-aspartate [periplasm] | several | - | - | -
ALAASPabcpp: L-alanyl-L-aspartate transport via ABC system, periplasmatic | L-alanyl-L-aspartate [periplasm] + ATP [cytosol] + H2O [cytosol] -> ADP [cytosol] + L-alanyl-L-aspartate [cytosol] + H+ [cytosol] + phosphate [cytosol] | several | - | - | -